One subsystem of Gut microbiome atlas model msp_0700, a genome-scale metabolic model of Megasphaera sp. ASD88 & An286 & AJH120 (metagenomic species pangenome msp_0700): 17 reactions.
The model file names no subsystems; reactions are grouped by the subsystem or pathway that their identifiers have in BiGG, VMH, KEGG or MetaCyc, so a group may be only a fragment of its pathway.

1. NAD+ phosphohydrolase, EC 3.6.1.22, 3.6.1.9
   H2O + NAD → AMP + Nicotinamide ribonucleotide  (cytosol)

2. ATP:nicotinamide-nucleotide adenylyltransferase, EC 2.7.7.1, 2.7.7.18
   ATP + Nicotinamide ribonucleotide ⇌ NAD + PPi  (cytosol)

3. Nicotinamide-D-ribonucleotide amidohydrolase, EC 3.5.1.42
   H2O + Nicotinamide ribonucleotide → NH3 + Nicotinate ribonucleotide  (cytosol)

4. Nicotinate D-ribonucleotide:pyrophosphate phosphoribosyltransferase, EC 2.4.2.11
   PPi + Nicotinate ribonucleotide ⇌ H+ + PRPP + Niacin  (cytosol)

5. Nicotinate-nucleotide:pyrophosphate phosphoribosyltransferase, EC 2.4.2.19
   CO2 + PPi + Nicotinate ribonucleotide ⇌ 2 H+ + PRPP + Quinolinate  (cytosol)

6. Nicotinate D-ribonucleoside:orthophosphate ribosyltransferase, EC 2.4.2.1
   Phosphate + Nicotinate D-ribonucleoside ⇌ Niacin + Ribose 1-phosphate  (cytosol)

7. N-Ribosylnicotinamide:orthophosphate ribosyltransferase, EC 2.4.2.1
   Phosphate + N-Ribosylnicotinamide ⇌ Nicotinamide + Ribose 1-phosphate  (cytosol)

8. Nicotinamide amidohydrolase, EC 3.5.1.19
   H2O + Nicotinamide → NH3 + Niacin  (cytosol)

9. ATP:nicotinamide-nucleotide adenylyltransferase, EC 2.7.7.1, 2.7.7.18
   ATP + Nicotinate ribonucleotide ⇌ PPi + Deamido-NAD  (cytosol)

10. Deamido-NAD+:L-glutamine amido-ligase (AMP-forming), EC 6.3.5.1
   H2O + ATP + L-Glutamine + Deamido-NAD → NAD + PPi + AMP + L-Glutamate  (cytosol)

11. Deamino-NAD+ nucleotidohydrolase, EC 3.6.1.9, 3.6.1.22
   H2O + Deamido-NAD → AMP + Nicotinate ribonucleotide  (cytosol)

12. Nicotinate D-ribonucleotide phosphohydrolase, EC 3.1.3.5
   H2O + Nicotinate ribonucleotide → Phosphate + H+ + Nicotinate D-ribonucleoside  (cytosol)

13. Nicotinamide ribonucleotide phosphohydrolase, EC 3.1.3.5
   H2O + Nicotinamide ribonucleotide → Phosphate + H+ + N-Ribosylnicotinamide  (cytosol)

14. N-Ribosylnicotinamide ribohydrolase, EC 3.2.2.1
   H2O + N-Ribosylnicotinamide → H+ + D-Ribose + Nicotinamide  (cytosol)

15. ATP:NAD+ 2'-phosphotransferase, EC 2.7.1.23
   ATP + NAD → NADP + ADP  (cytosol)

16. L-aspartate oxidase, EC 1.4.3.16
   O2 + L-Aspartate → H2O2 + H+ + Iminoaspartate  (cytosol)

17. quinolinate synthase, EC 2.5.1.72
   Glycerone-phosphate + Iminoaspartate → 2 H2O + Phosphate + H+ + Quinolinate  (cytosol)

Subsystem: Nicotinate and nicotinamide metabolism